Exchange and demand reactions in an organism or community that the file does not name
Subsystem of JX_bin_12_pep (JianfengLiu1/Biohydrogen_GEMs_iMeta), a genome-scale metabolic model of an organism or community that the file does not name. It holds 150 reactions.

Boundary reactions, extracellular space, leaves the system: 2-Oxobutanoate; 4-Aminobutanoate; 4-Hydroxy-benzyl alcohol; 5-Methylthio-5-deoxy-D-ribulose 1-phosphate; 3 Hydroxy 4Z decenic acid; 3 hydroxydecanoic acid; Acetaldehyde; N-Acetylneuraminate; R Acetoin; Agmatine; Beta-Alanine; Ala L asp L; Ala L glu L; Ala-L-Thr-L; L-Alanine; Ala-Gln; Ala-His; Ala-Leu; L-alanylglycine; AMP; N-Acetyl-D-glucosamine(anhydrous)N-Acetylmuramic acid; L-Arginine; L-Asparagine; L-Aspartate; Biotin; Benzoate; Cys Gly; Citrate; CMP; CO2; Carbon monoxide; Coenzyme A; L-Cysteine; Decanoate (n-C10:0); Dodecanoate (n-C12:0); Diacetyl; Ferrypyoverdine P putida KT2440 specific; Folate; Formate; D-Fructose; D-Glucosamine 6-phosphate; L-Glutamine; L-Glutamate; Gly asn L; Gly asp L; Gly-Cys; Glycine; Gly-Gln; Gly glu L; Gly-Leu; Gly-Met; Gly-Phe; Gly pro L C7H12N2O3; Gly-Tyr; D-Glyceraldehyde; Glycine betaine; Glycerol 3-phosphate; Glycine-glycine-glutamine tripeptide; Reduced glutathione; L-Homocysteine; Hexadecanoate (n-C16:0); Hexadecenoate (n-C16:1); L-Histidine; L-Homoserine; Hexanoate (n-C6:0); L-Isoleucine; Iron bound extracellular staphyloferrin A; Iron bound extracellular staphyloferrin B; L-Leucine; L-Lysine; Lysine-glutamine-glycine tripeptide; Maltoheptaose; Methanol; Met L ala L C8H16N2O3S; D-Methionine; L-Methionine; L Methionine S oxide; NMN; O2; Octadecanoate (n-C18:0); Octadecenoate (n-C18:1); Octanoate (n-C8:0); Phenylacetaldehyde; L-Phenylalanine; (R)-Pantothenate; Propanoyl phosphate; L-Proline; Proline-histidine-glutamine tripeptide; Putrescine; Pyoverdine P putida specific; L-Serine; Serine-glutamine-glycine tripeptide; Spermidine; Staphyloferrin A; Staphyloferrin B; Tagatose; L-Threonine; L-Tryptophan; Tetradecanoate (n-C14:0); Tetradecenoate (n-C14:1); L-Tyrosine; Undecaprenyl diphosphate; Undecaprenyl phosphate; L-Valine; Maltose; D-Galacturonate; GLCN; L-Inositol; L-Arabinose; Xylose; D-Mannitol; Glycerol; Succinate; Coniferol; D-Mannose; Ornithine; Acetate; TRHL; Pyruvate; Methanamine; CELB; Oxalate; Sucrose; Galactose; Xylan.
Boundary reactions, extracellular space, both ways: Calcium; Cadmium; Chloride; Co2+; Copper; Fe2+; Iron (Fe3+); Hydrogen; Hydrogen peroxide; H2O; Hydrogen sulfide; H+; Hydroxylamine; Potassium; Magnesium; Manganese; Sodium; Ammonium; Nitrite; Nitrate; Phosphate; Sulfur; Zinc.
Boundary reactions, cytosol, both ways: Sulfate.
Boundary reactions, cytosol, leaves the system: Glycolaldehyde.